Lactobacillus fermentum strain 779_LFER (Tjmoutinho/Lactobacillus), a genome-scale metabolic model of Limosilactobacillus fermentum: subsystems with one or two reactions
The model file names no subsystems; reactions are grouped by the subsystem or pathway that their identifiers have in BiGG, VMH, KEGG or MetaCyc, so a group may be only a fragment of its pathway.

Sphingolipid metabolism
- H2O + LacCer ⇌ Galactose + Glucocerebroside in the cytosol. beta-D-Galactosyl-1,4-beta-D-glucosylceramide galactohydrolase (EC 3.2.1.23), encoded by 1613__SBML_DOT)SBML_DOT__peg_._798.
- H2O + LacCer ⇌ beta D-Galactose + Glucocerebroside in the cytosol. beta-D-Galactosyl-1,4-beta-D-glucosylceramide galactohydrolase (EC 3.2.1.23), encoded by 1613__SBML_DOT)SBML_DOT__peg_._798.

Limonene and pinene degradation
- H2O + NAD + trans-2-Methyl-5-isopropylhexa-2,5-dienal ⇌ NADH + 2 H+ + trans-2-Methyl-5-isopropylhexa-2,5-dienoic acid in the cytosol. trans-2-Methyl-5-isopropylhexa-2,5-dienal dehydrogenase (EC 1.2.1.-), encoded by 1613__SBML_DOT)SBML_DOT__peg_._10.
- H2O + NAD + cis-2-Methyl-5-isopropylhexa-2,5-dienal ⇌ NADH + 2 H+ + cis-2-Methyl-5-isopropylhexa-2,5-dienoic acid in the cytosol. cis-2-Methyl-5-isopropylhexa-2,5-dienal dehydrogenase (EC 1.2.1.-), encoded by 1613__SBML_DOT)SBML_DOT__peg_._10.

S-adenosyl-L-methionine cycle I
- S-Ribosylhomocysteine → Homocysteine + 4-5-dihydroxy-2-3-pentanedione in the cytosol. S-ribosylhomocysteine lyase (EC 4.4.1.21), encoded by 1613__SBML_DOT)SBML_DOT__peg_._1331.

Methane metabolism
- ATP + D-fructose-6-phosphate ⇌ ADP + H+ + D-fructose-1,6-bisphosphate in the cytosol. ATP:D-fructose-6-phosphate 1-phosphotransferase (EC 2.7.1.11), encoded by 1613__SBML_DOT)SBML_DOT__peg_._141 or 1613__SBML_DOT)SBML_DOT__peg_._1717.

superpathway of purines degradation in plants
- H2O + H+ + Guanosine ⇌ NH3 + Xanthosine in the cytosol. Guanosine aminohydrolase (EC 3.5.4.15), encoded by 1613__SBML_DOT)SBML_DOT__peg_._208.

homospermidine biosynthesis
- Putrescine + Spermidine ⇌ 1,3-Propanediamine + Homospermidine in the cytosol. Spermidine:putrescine 4-aminobutyltransferase (propane-1,3-diamine-forming) (EC 2.5.1.44, 2.5.1.45), encoded by 1613__SBML_DOT)SBML_DOT__peg_._750.

(aminomethyl)phosphonate degradation
- H2O + PPi → 2 Phosphate + H+ in the cytosol. diphosphate phosphohydrolase (EC 3.6.1.1), encoded by 1613__SBML_DOT)SBML_DOT__peg_._1005.

Tropane, piperidine and pyridine alkaloid biosynthesis
- 2 Putrescine ⇌ NH3 + Homospermidine in the cytosol. Putrescine:putrescine 4-aminobutyltransferase (ammonia-forming) (EC 2.5.1.44), encoded by 1613__SBML_DOT)SBML_DOT__peg_._750.

Phosphonate and phosphinate metabolism
- CTP + Ciliatine ⇌ PPi + H+ + CMPciliatine in the cytosol. CTP:ethanolamine-phosphate cytidylyltransferase (EC 2.7.7.14), encoded by 1613__SBML_DOT)SBML_DOT__peg_._1823.

Ascorbate and aldarate metabolism
- D-Mucic acid → H2O + 5-Dehydro-4-deoxy-D-glucarate in the cytosol. galactarate hydro-lyase (5-dehydro-4-deoxy-D-glucarate-forming) (EC 4.2.1.42), encoded by 1613__SBML_DOT)SBML_DOT__peg_._1730.
- Phosphate + H+ + GDP-L-galactose ⇌ GDP + L-Galactose 1-phosphate in the cytosol. rxn07493 (EC 2.7.7.-, 2.7.7.69), encoded by 1613__SBML_DOT)SBML_DOT__peg_._1675.

2-deoxy-D-glucose 6-phosphate degradation
- NAD + 2-Deoxy-D-gluconate ⇌ NADH + H+ + 3-Dehydro-2-deoxy-D-gluconate in the cytosol. 2-deoxy-D-gluconate 3-dehydrogenase (EC 1.1.1.125), encoded by 1613__SBML_DOT)SBML_DOT__peg_._901.

Inositol phosphate metabolism
- H2O + Inositol 1-phosphate → Phosphate + L-Inositol in the cytosol. 1D-myo-Inositol 1-phosphate phosphohydrolase (EC 3.1.3.25), encoded by 1613__SBML_DOT)SBML_DOT__peg_._1562.
- H2O + Inositol 4-phosphate → Phosphate + L-Inositol in the cytosol. 1D-myo-Inositol 4-phosphate phosphohydrolase (EC 3.1.3.25), encoded by 1613__SBML_DOT)SBML_DOT__peg_._1562.

pyruvate fermentation to opines
- H2O + NAD + beta-Alanopine ⇌ NADH + Pyruvate + H+ + beta-Alanine in the cytosol. N-(D-1-carboxyethyl)-beta-alanine:NAD+ oxidoreductase (beta-alanine-forming) (EC 1.5.1.26), encoded by 1613__SBML_DOT)SBML_DOT__peg_._1678.

L-proline biosynthesis II (from arginine)
- H2O + 2 H+ + Citrulline ⇌ CO2 + NH3 + Ornithine in the cytosol. L-Citrulline N5-carbamoyldihydrolase (EC 3.5.1.20), encoded by 1613__SBML_DOT)SBML_DOT__peg_._275.

Steroid biosynthesis
- S-Adenosyl-L-methionine + Cycloartenol ⇌ S-Adenosyl-homocysteine + H+ + 24-Methylenecycloartanol in the cytosol. rxn07312 (EC 2.1.1.41), encoded by 1613__SBML_DOT)SBML_DOT__peg_._1677.
- S-Adenosyl-L-methionine + Zymosterol ⇌ S-Adenosyl-homocysteine + H+ + Fecosterol in the cytosol. S-Adenosyl-L-methionine:zymosterol C-methyltransferase (EC 2.1.1.41), encoded by 1613__SBML_DOT)SBML_DOT__peg_._1677.

fructan biosynthesis
- 2 Sucrose ⇌ D-Glucose + 1F-beta-D-Fructosylsucrose in the cytosol. sucrose:sucrose 1'-beta-D-fructosyltransferase (EC 2.4.1.99), encoded by 1613__SBML_DOT)SBML_DOT__peg_._221 or 1613__SBML_DOT)SBML_DOT__peg_._352.

citrate lyase activation
- ATP + Dephospho-CoA ⇌ Adenine + 2'-(5''-triphosphoribosyl)-3'-dephospho-CoA in the cytosol. ATP:3'-dephospho-CoA 5-triphosphoribosyltransferase (EC 2.4.2.52, 2.7.8.25), encoded by 1613__SBML_DOT)SBML_DOT__peg_._1645.

Clavulanic acid biosynthesis
- L-Arginine + Glyceraldehyde3-phosphate ⇌ Phosphate + H+ + L-N2-(2-Carboxyethyl)arginine in the cytosol. rxn03762 (EC 2.5.1.66), encoded by 1613__SBML_DOT)SBML_DOT__peg_._1658 or 1613__SBML_DOT)SBML_DOT__peg_._551.

Aminobenzoate degradation
- H2O + Benzamide → NH3 + Benzoate in the cytosol. Acylamide aminohydrolase (EC 3.5.1.4), encoded by 1613__SBML_DOT)SBML_DOT__peg_._630.

acetyl-CoA fermentation to butanoate II
- NADP + 3-Hydroxybutanoyl-CoA ⇌ NADPH + 2 H+ + Acetoacetyl-CoA in the cytosol. (S)-3-Hydroxybutanoyl-CoA:NADP+ oxidoreductase (EC 1.1.1.157, 1.1.1.36), encoded by 1613__SBML_DOT)SBML_DOT__peg_._873.

Synthesis and degradation of ketone bodies
- H2O + Acetyl-CoA + Acetoacetyl-CoA → CoA + H+ + HMG-CoA in the cytosol. acetyl-CoA:acetoacetyl-CoA C-acetyltransferase (thioester-hydrolysing, carboxymethyl-forming) (EC 2.3.3.10, 4.1.3.5), encoded by 1613__SBML_DOT)SBML_DOT__peg_._96.

1,3-propanediol biosynthesis (engineered)
- D-Glucose [extracellular] + H+ [extracellular] ⇌ D-Glucose [cytosol] + H+ [cytosol]. D-glucose transport in via proton symport, encoded by 1613__SBML_DOT)SBML_DOT__peg_._688.

Ether lipid metabolism
- CMP + 2 H+ + Plasmenylethanolamine ⇌ CDPethanolamine + 1-Alkenyl-2-acylglycerol in the cytosol. rxn07261 (EC 2.7.8.1), encoded by 1613__SBML_DOT)SBML_DOT__peg_._1147.
- CDPethanolamine + 1-Alkyl-2-acylglycerol ⇌ CMP + 2 H+ + 1-Alkyl-2-acylglycerophosphoethanolamine in the cytosol. CDPethanolamine:1-alkyl-2-acylglycerol ethanolaminephosphotransferase (EC 2.7.8.1), encoded by 1613__SBML_DOT)SBML_DOT__peg_._1147.

Lipoic acid metabolism
- ATP + Lipoate ⇌ PPi + Lipoyl-AMP in the cytosol. ATP:lipoate adenylyltransferase (EC 2.7.7.63), encoded by 1613__SBML_DOT)SBML_DOT__peg_._1395 or 1613__SBML_DOT)SBML_DOT__peg_._333 or 1613__SBML_DOT)SBML_DOT__peg_._737.

succinoglycan biosynthesis
- UDP-galactose + Undecaprenylphosphate ⇌ UMP + alpha-D-Galactosyl-diphosphoundecaprenol in the cytosol. UDP galactose:undecaprenyl-phosphate galactose phosphotransferase (EC 2.7.8.6), encoded by 1613__SBML_DOT)SBML_DOT__peg_._1022.

Polycyclic aromatic hydrocarbon degradation
- H2O + NAD + 1-Hydroxy-2-naphthaldehyde ⇌ NADH + 2 H+ + 1-Hydroxy-2-naphthoate in the cytosol. rxn03921 (EC 1.2.1.-), encoded by 1613__SBML_DOT)SBML_DOT__peg_._10.
- H2O + NAD + o-Formylbenzoic acid ⇌ NADH + 2 H+ + Phthalate in the cytosol. 2-formylbenzoate:NAD+ oxidoreductase (EC 1.2.1.78), encoded by 1613__SBML_DOT)SBML_DOT__peg_._10.

Lysine degradation
- 2-Oxo-6-aminocaproate → H2O + H+ + delta1-Piperideine-2-carboxylate in the cytosol. 6-Amino-2-oxohexanoate cyclation, no gene assigned.
- H2O + NADP + Lysopine ⇌ NADPH + Pyruvate + L-Lysine + H+ in the cytosol. N2-(D-1-carboxylethyl)-L-lysine:NADP+ oxidoreductase (L-lysine-forming) (EC 1.5.1.16), encoded by 1613__SBML_DOT)SBML_DOT__peg_._1723.

Chloroalkane and chloroalkene degradation
- NAD + trans-3-Chloro-2-propene-1-ol ⇌ NADH + H+ + 3-Chloroallyl aldehyde in the cytosol. trans-3-Chloro-2-propene-1-ol:NAD+ oxidoreductase (EC 1.1.1.1), encoded by 1613__SBML_DOT)SBML_DOT__peg_._1245 or 1613__SBML_DOT)SBML_DOT__peg_._1772 or 1613__SBML_DOT)SBML_DOT__peg_._719 or 1613__SBML_DOT)SBML_DOT__peg_._744 or 1613__SBML_DOT)SBML_DOT__peg_._796.
- NAD + cis-3-Chloro-2-propene-1-ol ⇌ NADH + H+ + cis-3-Chloroallyl aldehyde in the cytosol. cis-3-Chloro-2-propene-1-ol:NAD+ oxidoreductase (EC 1.1.1.1), encoded by 1613__SBML_DOT)SBML_DOT__peg_._1245 or 1613__SBML_DOT)SBML_DOT__peg_._1772 or 1613__SBML_DOT)SBML_DOT__peg_._719 or 1613__SBML_DOT)SBML_DOT__peg_._744 or 1613__SBML_DOT)SBML_DOT__peg_._796.

Flavone and flavonol biosynthesis
- S-Adenosyl-L-methionine + Apigenin ⇌ S-Adenosyl-homocysteine + H+ + Acacetin in the cytosol. S-Adenosyl-L-methionine:5,7,4'-trihydroxyflavone 4'-O-methyltransferase (EC 2.1.1.75), encoded by 1613__SBML_DOT)SBML_DOT__peg_._1222.

rubber biosynthesis
- Isopentenyldiphosphate + Farnesyldiphosphate → PPi + H+ + trans,trans,cis-Geranylgeranyl diphosphate in the cytosol. Farnesyl diphosphate:Isopentenyl diphosphate farnesyl cistransferase (EC 2.5.1.-), encoded by 1613__SBML_DOT)SBML_DOT__peg_._107.

beta-Alanine metabolism
- beta-Alanyl-CoA ⇌ NH3 + Acrylyl-CoA in the cytosol. beta-alanyl-CoA ammonia-lyase (acryloyl-CoA-forming) (EC 4.3.1.6), encoded by 1613__SBML_DOT)SBML_DOT__peg_._1907.
- L-Aspartate + H+ → CO2 + beta-Alanine in the cytosol. L-aspartate 1-carboxy-lyase (beta-alanine-forming) (EC 4.1.1.11, 4.1.1.15), encoded by 1613__SBML_DOT)SBML_DOT__peg_._1050.

Nitrogen metabolism
- H2O + NADP + Nitrite ⇌ NADPH + H+ + Nitrate in the cytosol. nitrite:NADP+ oxidoreductase (EC 1.7.1.2, 1.7.1.3), encoded by 1613__SBML_DOT)SBML_DOT__peg_._1303.

sophoraflavanone G biosynthesis
- DMAPP + Leachianone G ⇌ PPi + H+ + Sophoraflavanone G in the cytosol. dimethylallyl-diphosphate:leachianone-G 2''-dimethylallyltransferase (EC 2.5.1.71), encoded by 1613__SBML_DOT)SBML_DOT__peg_._1852.

heterolactic fermentation
- NAD + 6-Phospho-D-gluconate ⇌ NADH + CO2 + D-Ribulose5-phosphate in the cytosol. rxn11040 (EC 1.1.1.343, 1.1.1.44), encoded by 1613__SBML_DOT)SBML_DOT__peg_._896.

ATP biosynthesis
- ADP [cytosol] + Phosphate [cytosol] + 4 H+ [extracellular] ⇌ H2O [cytosol] + ATP [cytosol] + 3 H+ [cytosol]. F(1)-ATPase (EC 3.6.3.14, 7.1.2.2), encoded by 1613__SBML_DOT)SBML_DOT__peg_._1652 and 1613__SBML_DOT)SBML_DOT__peg_._1653 and 1613__SBML_DOT)SBML_DOT__peg_._1654 and 1613__SBML_DOT)SBML_DOT__peg_._1655 and 1613__SBML_DOT)SBML_DOT__peg_._1656.

Carbon fixation in photosynthetic organisms
- Phosphate + D-fructose-6-phosphate → H2O + Acetylphosphate + D-Erythrose4-phosphate in the cytosol. D-fructose-6-phosphate D-erythrose-4-phosphate-lyase (adding phosphate; acetyl-phosphate-forming) (EC 4.1.2.22), encoded by 1613__SBML_DOT)SBML_DOT__peg_._881.
- D-fructose-6-phosphate + Glyceraldehyde3-phosphate ⇌ D-Xylulose5-phosphate + D-Erythrose4-phosphate in the cytosol. D-Fructose 6-phosphate:D-glyceraldehyde-3-phosphate glycolaldehyde transferase (EC 2.2.1.1), encoded by 1613__SBML_DOT)SBML_DOT__peg_._319 or 1613__SBML_DOT)SBML_DOT__peg_._322.

D-Alanine metabolism
- L-Alanine ⇌ D-Alanine in the cytosol. alanine racemase (EC 5.1.1.1), encoded by 1613__SBML_DOT)SBML_DOT__peg_._562 or 1613__SBML_DOT)SBML_DOT__peg_._354.
- ATP + 2 D-Alanine → ADP + Phosphate + H+ + Ala-Ala in the cytosol. D-AlanineD-Alanine ligase (ADP-forming) (EC 6.3.2.4), no gene assigned.

Lipopolysaccharide biosynthesis
- CTP + KDO → PPi + H+ + CMP-KDO in the cytosol. CTP:3-deoxy-D-manno-octulosonate cytidylyltransferase (EC 2.7.7.38), encoded by 1613__SBML_DOT)SBML_DOT__peg_._108.

superpathway of methylglyoxal degradation
- D-Lactate + Ubiquinone-8 → Pyruvate + Ubiquinol-8 in the cytosol. D-lactate dehydrogenase (EC 1.1.-.-, 1.1.2.4, 1.1.5.-), encoded by 1613__SBML_DOT)SBML_DOT__peg_._1500 or 1613__SBML_DOT)SBML_DOT__peg_._152 or 1613__SBML_DOT)SBML_DOT__peg_._1586 or 1613__SBML_DOT)SBML_DOT__peg_._1940 or 1613__SBML_DOT)SBML_DOT__peg_._2001.

aerobic respiration I (cytochrome c)
- NADH + H+ + Ubiquinone-8 → NAD + Ubiquinol-8 in the cytosol. dihydronicotinamide adenine dinucleotide-coenzyme Q reductase (EC 1.6.5.2, 1.6.5.3, 1.6.5.9), encoded by 1613__SBML_DOT)SBML_DOT__peg_._1123.

lactose degradation II
- H2O + 3-Ketolactose ⇌ beta-D-Glucose + 3-Keto-beta-D-galactose in the cytosol. 3-Ketolactose galactohydrolase (EC 3.2.1.23), encoded by 1613__SBML_DOT)SBML_DOT__peg_._798.

Toluene degradation
- NAD + (Hydroxymethylphenyl)succinyl-CoA ⇌ NADH + H+ + Benzoylsuccinyl-CoA in the cytosol. (3S)-3-Hydroxyacyl-CoA:NAD+ oxidoreductase (EC 1.1.1.35), encoded by 1613__SBML_DOT)SBML_DOT__peg_._873.

Carotenoid biosynthesis
- Violaxanthin ⇌ Neoxanthin in the cytosol. violaxanthin-neoxanthin isomerase (epoxide-opening) (EC 5.3.99.9), encoded by 1613__SBML_DOT)SBML_DOT__peg_._1348 or 1613__SBML_DOT)SBML_DOT__peg_._1431 or 1613__SBML_DOT)SBML_DOT__peg_._509.
- 9'-cis-Neoxanthin ⇌ 9-cis-Violaxanthin in the cytosol. violaxanthin-neoxanthin isomerase (epoxide-opening) (EC 5.3.99.9), encoded by 1613__SBML_DOT)SBML_DOT__peg_._1348 or 1613__SBML_DOT)SBML_DOT__peg_._1431 or 1613__SBML_DOT)SBML_DOT__peg_._509.

Cyanoamino acid metabolism
- (Z)-Phenylacetaldehyde oxime ⇌ H2O + Benzyl cyanide in the cytosol. (Z)-phenylacetaldehyde-oxime hydro-lyase (EC 4.99.1.7), encoded by 1613__SBML_DOT)SBML_DOT__peg_._562.

Metabolism of xenobiotics by cytochrome P450
- NADH + H+ + Chloral hydrate ⇌ H2O + NAD + Trichloroethanol in the cytosol. Trichloroethanol:NAD+ oxidoreductase (EC 1.1.1.1), encoded by 1613__SBML_DOT)SBML_DOT__peg_._1245 or 1613__SBML_DOT)SBML_DOT__peg_._1772 or 1613__SBML_DOT)SBML_DOT__peg_._719 or 1613__SBML_DOT)SBML_DOT__peg_._744 or 1613__SBML_DOT)SBML_DOT__peg_._796.

Glycerolipid metabolism
- ATP + Glycerol ⇌ ADP + H+ + Glycerol-3-phosphate in the cytosol. ATP:glycerol 3-phosphotransferase (EC 2.7.1.30), encoded by 1613__SBML_DOT)SBML_DOT__peg_._1380.
- NAD + Glycerol ⇌ NADH + H+ + D-Glyceraldehyde in the cytosol. Glycerol:NAD+ oxidoreductase (EC 1.1.1.-, 1.1.1.1, 1.1.1.21), encoded by 1613__SBML_DOT)SBML_DOT__peg_._1245 or 1613__SBML_DOT)SBML_DOT__peg_._1772 or 1613__SBML_DOT)SBML_DOT__peg_._719 or 1613__SBML_DOT)SBML_DOT__peg_._744 or 1613__SBML_DOT)SBML_DOT__peg_._796.

Glycosphingolipid biosynthesis - ganglio series
- CMP-N-acetylneuraminate + GM3 ⇌ CMP + H+ + GD3 in the cytosol. CMP-N-acetylneuraminate:alpha-N-acetylneuraminyl-2,3-beta-D-galactoside alpha-2,8-N-acetylneuraminyltransferase (EC 2.4.99.8), encoded by 1613__SBML_DOT)SBML_DOT__peg_._1362.
- H2O + GM1 ⇌ Galactose + GM2 in the cytosol. D-Galactosyl-N-acetyl-D-galactosaminyl-(N-acetylneuraminyl)-D- galactosyl-D-glucosylceramide galactohydrolase (EC 3.2.1.23), encoded by 1613__SBML_DOT)SBML_DOT__peg_._798.

L-methionine salvage from L-homocysteine
- Homocysteine + S-Methyl-L-methionine ⇌ 2 L-Methionine + H+ in the cytosol. S-methylmethionine homocysteine transmethylase (EC 2.1.1.10), encoded by 1613__SBML_DOT)SBML_DOT__peg_._740.

Zeatin biosynthesis
- ATP + DMAPP ⇌ PPi + H+ + Isopentenyl-ATP in the cytosol. 2-Isopentenyl-diphosphate:ATP delta2-isopentenyltransferase (EC 2.5.1.-, 2.5.1.112), encoded by 1613__SBML_DOT)SBML_DOT__peg_._1708.
- ADP + DMAPP ⇌ PPi + H+ + Isopentenyl-ADP in the cytosol. 2-Isopentenyl-diphosphate:ADP delta2-isopentenyltransferase (EC 2.5.1.-, 2.5.1.112), encoded by 1613__SBML_DOT)SBML_DOT__peg_._1708.

L-lysine biosynthesis V
- NADPH + H+ + N2-Acetyl-L-aminoadipyl-delta-phosphate → NADP + Phosphate + N2-Acetyl-L-aminoadipate semialdehyde in the cytosol. rxn04658 (EC 1.2.1.-), encoded by 1613__SBML_DOT)SBML_DOT__peg_._10.

Sesquiterpenoid and triterpenoid biosynthesis
- Farnesyldiphosphate ⇌ PPi + H+ + alpha-Farnesene in the cytosol. (2E,6E)-farnesyl-diphosphate lyase [(3E,6E)-alpha-farnesene-forming] (EC 4.2.3.46), encoded by 1613__SBML_DOT)SBML_DOT__peg_._1996 or 1613__SBML_DOT)SBML_DOT__peg_._1997.

Drug metabolism - other enzymes
- PRPP + 5-FU ⇌ PPi + 5-Fluorouridine monophosphate in the cytosol. 5-fluorouridine monophosphate:diphosphate phospho-alpha-D-ribosyl-transferase (EC 2.4.2.10), encoded by 1613__SBML_DOT)SBML_DOT__peg_._1293 or 1613__SBML_DOT)SBML_DOT__peg_._1515.
- H2O + H+ + 5'-Deoxy-5-fluorocytidine ⇌ NH3 + Doxifluridine in the cytosol. 5'-deoxy-5-fluorocytidine aminohydrolase (EC 3.5.4.5), encoded by 1613__SBML_DOT)SBML_DOT__peg_._1865.

Styrene degradation
- H2O + Acrylamide → NH3 + Acrylate in the cytosol. AMID5 (EC 3.5.1.4), encoded by 1613__SBML_DOT)SBML_DOT__peg_._630.

C5-Branched dibasic acid metabolism
- CO2 + 2-Oxobutyrate ⇌ H+ + Methyloxaloacetate in the cytosol. methyloxaloacetate carboxy-lyase (2-oxobutanoate-forming) (EC 4.1.1.3), encoded by 1613__SBML_DOT)SBML_DOT__peg_._493.

Tyrosine metabolism
- NAD + 3,4-Dihydroxyphenylethyleneglycol ⇌ NADH + H+ + 3,4-Dihydroxymandelaldehyde in the cytosol. 3,4-Dihydroxyphenylethyleneglycol:NAD+ oxidoreductase (EC 1.1.1.1), encoded by 1613__SBML_DOT)SBML_DOT__peg_._1245 or 1613__SBML_DOT)SBML_DOT__peg_._1772 or 1613__SBML_DOT)SBML_DOT__peg_._719 or 1613__SBML_DOT)SBML_DOT__peg_._744 or 1613__SBML_DOT)SBML_DOT__peg_._796.

sedoheptulose bisphosphate bypass
- ATP + Sedoheptulose7-phosphate ⇌ ADP + H+ + Sedoheptulose 1,7-bisphosphate in the cytosol. ATP:Sedoheptulose 7-phosphate 1-phosphotransferase (EC 2.7.1.11), encoded by 1613__SBML_DOT)SBML_DOT__peg_._141 or 1613__SBML_DOT)SBML_DOT__peg_._1717.

Polyketide sugar unit biosynthesis
- dTDP-4-amino-4,6-dideoxy-D-glucose ⇌ NH3 + dTDP-3-oxo-4,6-dideoxy-D-glucose in the cytosol. dTDP-4-amino-4,6-dideoxy-D-glucose ammonia-lyase(dTDP-3-oxo-4,6-dideoxy-D-glucose-forming) (EC 4.3.1.-), encoded by 1613__SBML_DOT)SBML_DOT__peg_._294 or 1613__SBML_DOT)SBML_DOT__peg_._295.

pentose phosphate pathway (oxidative branch) I
- NADP + D-glucose-6-phosphate ⇌ NADPH + H+ + 6-phospho-D-glucono-1-5-lactone in the cytosol. D-glucose-6-phosphate:NADP+ 1-oxidoreductase (EC 1.1.1.363, 1.1.1.49), encoded by 1613__SBML_DOT)SBML_DOT__peg_._895.

2'-deoxymugineic acid phytosiderophore biosynthesis
- 3 S-Adenosyl-L-methionine ⇌ 4 H+ + 3 5-Methylthioadenosine + Nicotianamine in the cytosol. S-adenosyl-L-methionine:S-adenosyl-L-methionine 3-amino-3-carboxypropyltransferase (EC 2.5.1.43), encoded by 1613__SBML_DOT)SBML_DOT__peg_._636.

enterobacterial common antigen biosynthesis
- UDP-N-acetylglucosamine + Undecaprenylphosphate → UMP + Undecaprenyl diphospho N-acetyl-glucosamine in the cytosol. UDP-N-acetyl-D-glucosamine:undecaprenyl-phosphate N-acetyl-D-glucosamine phosphotransferase (EC 2.7.8.33), no gene assigned.

Sulfur metabolism
- 3 NADPH + 3 H+ + Sulfite → 3 H2O + 3 NADP + H2S in the cytosol. hydrogen-sulfide:NADP+ oxidoreductase (EC 1.8.1.2, 1.8.2.2), no gene assigned.

L-isoleucine degradation I
- NAD + CoA + 3MOP → NADH + CO2 + 2-Methylbutyryl-CoA in the cytosol. (S)-3-methyl-2-oxopentanoate:NAD+ 2-oxidoreductase (CoA-methylbutanoylating) (EC 1.2.1.-, 1.2.1.25), no gene assigned.

L-leucine degradation I
- NAD + CoA + 4MOP → NADH + CO2 + Isovaleryl-CoA in the cytosol. 4-methyl-2-oxopentanoate:NAD+ oxidoreductase (CoA-mehtylpropanoylating) (EC 1.2.1.25), no gene assigned.

poly(ribitol phosphate) wall teichoic acid biosynthesis I (B. subtilis)
- UDP-N-acetyl-D-mannosamine + Undecaprenyl diphospho N-acetyl-glucosamine → UDP + N-Acetyl-beta-D-mannosaminyl-1,4-N-acetyl-D- glucosaminyldiphosphoundecaprenol in the cytosol. UDP-N-acetyl-D-mannosamine:N-acetyl-beta-D-glucosaminyldiphosphoundecaprenol beta-1,4-N-acetylmannosaminyltransferase (EC 2.4.1.187), no gene assigned.